A KEGG organism pathway
Organism: Mycoplasmoides pneumoniae M129 (Prokaryotes > Bacteria > Mycoplasmatota > Mycoplasmoides)
Genes are placed on KEGG's reference pathway by orthology. The organism may not use every step.

Reactions:
Cys-Gly => Glycine + L-Cysteine. Cys-Gly + H2O <=> L-Cysteine + Glycine (R00899, EC 3.4.11.1). Catalysed by leucyl aminopeptidase: MPN_572.
R-S-Cysteinylglycine => S-Substituted L-cysteine + Glycine. R-S-Cysteinylglycine + H2O <=> S-Substituted L-cysteine + Glycine (R04951, EC 3.4.11.1). Catalysed by leucyl aminopeptidase: MPN_572.

The pathway described above: Glutathione metabolism - Mycoplasmoides pneumoniae M129
KEGG pathway mpn00480
Class: Metabolism > Metabolism of other amino acids
